Path2Models BMID000000141871: Amino sugar and nucleotide sugar metabolism
Organism: Xenorhabdus bovienii (strain SS-2004)
41 reactions and 58 genes.
The model assigns no subsystems; reactions are grouped by the KEGG pathway of their KEGG reaction, so a group may be only a fragment of its pathway. Arrows are two-way because the pipeline did not curate directions.

- UDP-D-glucose(2-) ⇌ UDP-alpha-D-galactose in the intracellular. UDP-glucose 4-epimerase (EC 5.1.3.2), encoded by XBJ1_3506 or MetaCyc_GHLH_3502_MONOMER.
- UDP-alpha-D-galacturonate ⇌ UDP-alpha-D-glucuronate(3-) in the intracellular. UDP-glucuronate 4-epimerase (EC 5.1.3.6), encoded by XBJ1_2433.
- H2O + UDP-D-glucose(2-) + 2 NAD(+) ⇌ 3 H(+) + 2 NADH(2-) + UDP-alpha-D-glucuronate(3-) in the intracellular. UDP-glucose:NAD+ 6-oxidoreductase (EC 1.1.1.22), encoded by XBJ1_2434 or XBJ1_4328 or MetaCyc_GHLH_2420_MONOMER or MetaCyc_GHLH_4316_MONOMER or MetaCyc_GHLH_4327_MONOMER.
- H2O + 2 NAD(+) + UDP-N-acetyl-alpha-D-mannosamine ⇌ 3 H(+) + 2 NADH(2-) + UDP-N-acetyl-alpha-D-mannosaminouronate in the intracellular. UDP-N-acetyl-D-mannosamine:NAD+ 1-oxidoreductase (EC 1.1.1.336), encoded by XBJ1_4175.
- H(+) + NADH(2-) + UDP-N-acetyl-3-O-(1-carboxylatovinyl)-alpha-D-glucosamine ⇌ UDP-N-acetyl-alpha-D-muramate + NAD(+) in the intracellular. UDP-N-acetylmuramate:NADP+ oxidoreductase (EC 1.1.1.158), encoded by XBJ1_4253.
- H2O + UDP-N-acetyl-alpha-D-glucosamine(2-) + 2 NAD(+) ⇌ 3 H(+) + 2 NADH(2-) + UDP-N-2-acetamido-2-deoxy-alpha-D-glucuronate in the intracellular. UDP-N-acetyl-D-glucosamine:NAD+ 6-oxidoreductase (EC 1.1.1.136), encoded by XBJ1_4313.
- H(+) + NADH(2-) + UDP-2-acetamido-2-deoxy-alpha-D-ribo-hex-3-uluronate ⇌ UDP-N-2-acetamido-2-deoxy-alpha-D-glucuronate + NAD(+) in the intracellular. UDP-N-acetyl-2-amino-2-deoxy-alpha-D-glucuronate:NAD+ 3-oxidoreductase (EC 1.1.1.-, 1.1.1.335), encoded by XBJ1_4314.
- NAD(+) + UDP-alpha-D-glucuronate(3-) ⇌ NADH(2-) + CO(2) + UDP-beta-L-threo-pentopyranos-4-ulose(2-) in the intracellular. R07658 (EC 1.1.1.305), encoded by XBJ1_2534 or MetaCyc_GHLH_2521_MONOMER.
- UDP-4-amino-4-deoxy-beta-L-arabinose + 2-oxoglutarate ⇌ UDP-beta-L-threo-pentopyranos-4-ulose(2-) + L-glutamate in the intracellular. R07659 (EC 2.6.1.87), encoded by XBJ1_2536 or MetaCyc_GHLH_2523_MONOMER.
- L-glutamine zwitterion + beta-D-fructofuranose 6-phosphate(2-) ⇌ 2-ammonio-2-deoxy-D-glucopyranose 6-phosphate(1-) + L-glutamate in the intracellular. L-glutamine:D-fructose-6-phosphate isomerase (deaminating) (EC 2.6.1.16), encoded by XBJ1_0019 or XBJ1_2838 or XBJ1_3175 or MetaCyc_GHLH_19_MONOMER.
- H2O + 2-ammonio-2-deoxy-D-glucopyranose 6-phosphate(1-) ⇌ NH4(+) + beta-D-fructofuranose 6-phosphate(2-) in the intracellular. D-glucosamine-6-phosphate aminohydrolase (ketol isomerizing) (EC 3.5.99.6), encoded by XBJ1_3175 or XBJ1_2838 or XBJ1_0019 or MetaCyc_GHLH_3163_MONOMER.
- beta-D-fructofuranose 6-phosphate(2-) ⇌ alpha-D-glucose 6-phosphate(2-) in the intracellular. alpha-D-Glucose 6-phosphate ketol-isomerase (EC 5.3.1.9), encoded by XBJ1_4002 or MetaCyc_GHLH_3996_MONOMER.
- 2 H(+) + alpha-D-glucose 6-phosphate(2-) + Protein histidine ⇌ D-glucopyranose + Protein N(pi)-phospho-L-histidine in the intracellular. Protein-N(pai)-phosphohistidine:sugar N(pai)-phosphotransferase (EC 2.7.1.69), encoded by XBJ1_3127.
- 2 H(+) + D-mannopyranose 6-phosphate(2-) + Protein histidine ⇌ D-mannopyranose + Protein N(pi)-phospho-L-histidine in the intracellular. Protein-N(pai)-phosphohistidine:sugar N(pai)-phosphotransferase (EC 2.7.1.69), encoded by XBJ1_2565 or XBJ1_2566 or XBJ1_2567.
- 2 H(+) + N-acetyl-beta-muramate 6-phosphate + Protein histidine ⇌ N-acetylmuramate + Protein N(pi)-phospho-L-histidine in the intracellular. Protein-N(pai)-phosphohistidine:sugar N(pai)-phosphotransferase (EC 2.7.1.69), encoded by XBJ1_3127 or XBJ1_4085.
- 2 H(+) + N-acetyl-D-glucosamine 6-phosphate + Protein histidine ⇌ N-acetyl-D-glucosamine + Protein N(pi)-phospho-L-histidine in the intracellular. Protein-N(pai)-phosphohistidine:sugar N(pai)-phosphotransferase (EC 2.7.1.69), encoded by XBJ1_3174.
- N,N'-diacetylchitobiose + H2O ⇌ 2 N-acetyl-D-glucosamine in the intracellular. chitobiose N-acetylglucosaminohydrolase (EC 3.2.1.52), encoded by XBJ1_1109 or XBJ1_2846 or MetaCyc_GHLH_1107_MONOMER or MetaCyc_GHLH_2832_MONOMER.
- H2O + chitin ⇌ N-acetyl-D-glucosamine + chitin in the intracellular. D-Mannitol:NAD+ 2-oxidoreductase (EC 3.2.1.14), encoded by XBJ1_0567.
- H2O + chitin ⇌ N-acetyl-D-glucosaminide + chitin in the intracellular. [1,4-(N-Acetyl-beta-D-glucosaminyl)]n glycanohydrolase (EC 3.2.1.14), encoded by XBJ1_0567.
- H(+) + D-mannopyranose 6-phosphate(2-) + ADP ⇌ D-mannopyranose + ATP in the intracellular. ATP:D-mannose 6-phosphotransferase (EC 2.7.1.1, 2.7.1.7), encoded by XBJ1_2565 or XBJ1_2566 or XBJ1_2567.
- alpha-D-glucose 6-phosphate(2-) ⇌ alpha-D-glucose 1-phosphate(2-) in the intracellular. alpha-D-Glucose 1-phosphate 1,6-phosphomutase (EC 5.4.2.10, 5.4.2.2, 5.4.2.5, 5.4.2.6, 5.4.2.8), encoded by XBJ1_1074 or MetaCyc_GHLH_1073_MONOMER.
- H(+) + diphosphate(3-) + UDP-D-glucose(2-) ⇌ H(+) + UTP (3-) + alpha-D-glucose 1-phosphate(2-) in the intracellular. UTP:alpha-D-glucose-1-phosphate uridylyltransferase (EC 2.7.7.9), encoded by XBJ1_2435 or MetaCyc_GHLH_2421_MONOMER.
- H(+) + diphosphate(3-) + UDP-N-acetyl-alpha-D-glucosamine(2-) ⇌ H(+) + UTP (3-) + N-acetyl-alpha-D-glucosamine 1-phosphate(2-) in the intracellular. UTP:N-acetyl-alpha-D-glucosamine-1-phosphate uridylyltransferase (EC 2.7.7.23), encoded by XBJ1_0020 or MetaCyc_GHLH_20_MONOMER.
- H(+) + CoA + N-acetyl-alpha-D-glucosamine 1-phosphate(2-) ⇌ acetyl-CoA(4-) + alpha-D-glucosamine 1-phosphate(1-) in the intracellular. Acetyl-CoA:D-glucosamine-1-phosphate N-acetyltransferase (EC 2.3.1.157), encoded by XBJ1_0020 or MetaCyc_GHLH_20_MONOMER.
- H(+) + CoA + UDP-2,3-diacetamido-2,3-dideoxy-alpha-D-glucuronate ⇌ acetyl-CoA(4-) + UDP-2-acetamido-3-amino-2,3-dideoxy-alpha-D-glucuronate in the intracellular. acetyl-CoA:UDP-2-acetamido-3-amino-2,3-dideoxy-alpha-D-glucuronate 3-N-acetyltransferase (EC 2.3.1.201, 2.3.1.-), encoded by XBJ1_4315.
- 2-oxoglutarate + UDP-2-acetamido-3-amino-2,3-dideoxy-alpha-D-glucuronate ⇌ UDP-2-acetamido-2-deoxy-alpha-D-ribo-hex-3-uluronate + L-glutamate in the intracellular. UDP-2-acetamido-3-amino-2,3-dideoxy-alpha-D-glucuronate:2-oxoglutarate aminotransferase (EC 2.6.1.-, 2.6.1.98), encoded by XBJ1_4316.
- H(+) + CoA + N-acetyl-D-glucosamine 6-phosphate ⇌ acetyl-CoA(4-) + 2-ammonio-2-deoxy-D-glucopyranose 6-phosphate(1-) in the intracellular. acetyl-CoA:D-glucosamine-6-phosphate N-acetyltransferase (EC 2.3.1.4), encoded by XBJ1_3176.
- H2O + N-acetyl-D-glucosamine 6-phosphate ⇌ acetate + 2-ammonio-2-deoxy-D-glucopyranose 6-phosphate(1-) in the intracellular. N-Acetyl-D-glucosamine-6-phosphate amidohydrolase (EC 3.5.1.25), encoded by XBJ1_3176 or MetaCyc_GHLH_3164_MONOMER.
- alpha-D-glucosamine 1-phosphate(1-) ⇌ 2-ammonio-2-deoxy-D-glucopyranose 6-phosphate(1-) in the intracellular. D-Glucosamine 1-phosphate 1,6-phosphomutase (EC 5.4.2.10, 5.4.2.2), encoded by XBJ1_0364 or MetaCyc_GHLH_361_MONOMER.
- H(+) + ADP + beta-D-fructofuranose 6-phosphate(2-) ⇌ beta-D-fructofuranose + ATP in the intracellular. ATP:D-fructose 6-phosphotransferase (EC 2.7.1.1, 2.7.1.4), encoded by XBJ1_1702 or MetaCyc_GHLH_1687_MONOMER.
- beta-D-fructofuranose 6-phosphate(2-) ⇌ D-mannopyranose 6-phosphate(2-) in the intracellular. D-mannose-6-phosphate aldose-ketose-isomerase (EC 5.3.1.8), encoded by XBJ1_2315 or MetaCyc_GHLH_2301_MONOMER.
- alpha-D-mannose 1-phosphate(2-) ⇌ D-mannopyranose 6-phosphate(2-) in the intracellular. D-mannose 6-phosphate 1,6-phosphomutase (EC 5.4.2.8), encoded by MetaCyc_GHLH_361_MONOMER.
- H(+) + UDP-N-acetyl-3-O-(1-carboxylatovinyl)-alpha-D-glucosamine + NADPH ⇌ NADP(+) + UDP-N-acetyl-alpha-D-muramate in the intracellular. UDP-N-acetylmuramate:NADP+ oxidoreductase (EC 1.1.1.158), encoded by XBJ1_4253 or MetaCyc_GHLH_4254_MONOMER.
- UDP-alpha-D-glucuronate(3-) ⇌ UDP-L-iduronate(3-) in the intracellular. UDP-glucuronate 5'-epimerase (EC 5.1.3.12), encoded by MetaCyc_GHLH_2419_MONOMER.
- H2O + UDP-N-acetyl-alpha-D-glucosamine(2-) ⇌ H(+) + UDP + N-acetyl-alpha-D-mannosamine in the intracellular. UDP-N-acetyl-D-glucosamine 2-epimerase (EC 3.2.1.-, 3.2.1.183, 5.1.3.14), encoded by XBJ1_4176.
- H(+) + UDP-4-deoxy-4-formamido-beta-L-arabinose + (6S)-5,6,7,8-tetrahydrofolate ⇌ UDP-4-amino-4-deoxy-beta-L-arabinose + 10-formyltetrahydrofolate(2-) in the intracellular. R07660 (EC 2.1.2.13), encoded by XBJ1_2534 or MetaCyc_GHLH_2521_MONOMER.
- UDP-4-deoxy-4-formamido-beta-L-arabinose + ditrans,octacis-undecaprenyl phosphate ⇌ 4-deoxy-4-formamido-alpha-L-arabinopyranosyl di-trans,octa-cis-undecaprenyl phosphate + UDP in the intracellular. UDP-4-deoxy-4-formamido-L-arabinose:undecaprenyl-phosphate 4-deoxy-4-formamido-L-arabinosyltransferase (EC 2.4.2.-, 2.7.8.30, 2.7.8.-), encoded by XBJ1_2535.
- UDP-N-acetyl-alpha-D-glucosamine(2-) ⇌ UDP-N-acetyl-alpha-D-mannosamine in the intracellular. UDP-N-acetyl-D-glucosamine 2-epimerase (EC 5.1.3.14), encoded by XBJ1_4176 or MetaCyc_GHLH_4171_MONOMER.
- UDP-N-acetyl-alpha-D-glucosamine(2-) + phosphoenolpyruvate ⇌ UDP-N-acetyl-3-O-(1-carboxylatovinyl)-alpha-D-glucosamine + phosphate in the intracellular. Phosphoenolpyruvate:UDP-N-acetyl-D-glucosamine 1-carboxyvinyl-transferase (EC 2.5.1.7), encoded by XBJ1_3836 or MetaCyc_GHLH_3829_MONOMER.
- (R)-lactate + N-acetyl-D-glucosamine 6-phosphate ⇌ N-acetyl-beta-muramate 6-phosphate + H2O in the intracellular. N-acetylmuramate 6-phosphate hydro-lyase (N-acetyl-D-glucosamine 6-phosphate forming) (EC 4.2.1.126), encoded by XBJ1_4084.
- H(+) + GTP + alpha-D-mannose 1-phosphate(2-) ⇌ diphosphate(3-) + GDP-alpha-D-mannose in the intracellular. GTP:alpha-D-mannose-1-phosphate guanylyltransferase (EC 2.7.7.13), no gene assigned.

Genes: XBJ1_3127, XBJ1_4002, MetaCyc_GHLH_3996_MONOMER, XBJ1_1074, MetaCyc_GHLH_1073_MONOMER, XBJ1_2435, MetaCyc_GHLH_2421_MONOMER, XBJ1_2434, XBJ1_4328, MetaCyc_GHLH_2420_MONOMER, MetaCyc_GHLH_4316_MONOMER, MetaCyc_GHLH_4327_MONOMER, XBJ1_2565, XBJ1_2566, XBJ1_2567, XBJ1_1702, MetaCyc_GHLH_1687_MONOMER, XBJ1_2315, MetaCyc_GHLH_2301_MONOMER, XBJ1_3506, MetaCyc_GHLH_3502_MONOMER, XBJ1_0019, XBJ1_2838, XBJ1_3175, MetaCyc_GHLH_19_MONOMER, XBJ1_2433, XBJ1_0020, MetaCyc_GHLH_20_MONOMER, XBJ1_4176, MetaCyc_GHLH_3163_MONOMER, XBJ1_3176, MetaCyc_GHLH_3164_MONOMER, XBJ1_0364, MetaCyc_GHLH_361_MONOMER, XBJ1_2536, MetaCyc_GHLH_2523_MONOMER, XBJ1_2534, MetaCyc_GHLH_2521_MONOMER, XBJ1_2535, MetaCyc_GHLH_4171_MONOMER, XBJ1_4175, XBJ1_3836, MetaCyc_GHLH_3829_MONOMER, XBJ1_4253, MetaCyc_GHLH_4254_MONOMER, XBJ1_4085, XBJ1_4084, XBJ1_4313, XBJ1_1109, XBJ1_2846, MetaCyc_GHLH_1107_MONOMER, MetaCyc_GHLH_2832_MONOMER, XBJ1_0567, XBJ1_3174, XBJ1_4314, XBJ1_4316, XBJ1_4315, MetaCyc_GHLH_2419_MONOMER